Folate biosynthesis in Hydrogenobacter thermophilus TK-6
Subsystem of KBase model GCF_000010785.1, a genome-scale metabolic model of Hydrogenobacter thermophilus TK-6. It holds 15 reactions and 9 genes.
The model file names no subsystems; reactions are grouped by the subsystem or pathway that their identifiers have in BiGG, VMH, KEGG or MetaCyc, so a group may be only a fragment of its pathway.

1. 5,6,7,8-tetrahydrobiopterin:NAD+ oxidoreductase, EC 1.5.1.34, 1.6.99.7
   NADH + H+ + Dihydrobiopterin <-> NAD + Tetrahydrobiopterin  (cytosol)
   Genes: HTH_RS05320
   KEGG R01793

2. 5,6,7,8-tetrahydrobiopterin:NADP+ oxidoreductase, EC 1.5.1.34
   NADPH + H+ + Dihydrobiopterin <-> NADP + Tetrahydrobiopterin  (cytosol)
   Genes: HTH_RS05320
   KEGG R01794

3. chorismate:L-glutamine aminotransferase, EC 2.6.1.85
   L-Glutamine + Chorismate <-> L-Glutamate + ADC  (cytosol)
   Genes: HTH_RS00390 or HTH_RS01835
   KEGG R01716

4. 7,8-dihydropteroate:L-glutamate ligase (ADP-forming), EC 6.3.2.12, 6.3.2.17
   ATP + L-Glutamate + Dihydropteroate -> ADP + Phosphate + H+ + Dihydrofolate  (cytosol)
   Genes: HTH_RS02520
   KEGG R02237

5. Tetrahydrofolate:L-glutamate gamma-ligase (ADP-forming), EC 6.3.2.17
   ATP + L-Glutamate + Tetrahydrofolate -> ADP + Phosphate + H+ + THF-L-glutamate  (cytosol)
   Genes: HTH_RS02520
   KEGG R00942

6. 4-amino-4-deoxychorismate pyruvate-lyase, EC 4.1.3.38
   ADC -> Pyruvate + H+ + ABEE  (cytosol)
   Genes: HTH_RS01840
   KEGG R05553

7. 2-amino-4-hydroxy-6-hydroxymethyl-7,8-dihydropteridine-diphosphate:4-aminobenzoate 2-amino-4-hydroxydihydropteridine-6-methenyltransferase, EC 2.5.1.15
   ABEE + 2-Amino-4-hydroxy-6-hydroxymethyl-7-8-dihydropteridinediphosphate -> PPi + H+ + Dihydropteroate  (cytosol)
   Genes: HTH_RS08385
   KEGG R03067

8. 2-amino-4-hydroxy-6-hydroxymethyl-7,8-dihydropteridine:4-aminobenzoate 2-amino-4-hydroxydihydropteridine-6-methenyltransferase, EC 2.5.1.15
   ABEE + 6-hydroxymethyl dihydropterin <-> H2O + Dihydropteroate  (cytosol)
   Genes: HTH_RS08385
   KEGG R03066

9. GTP 8,9-hydrolase, EC 3.5.4.16
   H2O + GTP -> Formamidopyrimidine nucleoside triphosphate  (cytosol)
   Genes: HTH_RS05465
   KEGG R00428

10. formamidopyrimidine nucleoside triphosphate amidohydrolase, EC 3.5.4.16
   H2O + Formamidopyrimidine nucleoside triphosphate <-> Formate + H+ + 2,5-Diaminopyrimidine nucleoside triphosphate  (cytosol)
   Genes: HTH_RS05465
   KEGG R05046

11. 2,5-Diaminopyrimidine nucleoside triphosphate mutase, EC 3.5.4.16
   2,5-Diaminopyrimidine nucleoside triphosphate <-> 2,5-Diamino-6-(5'-triphosphoryl-3',4'-trihydroxy-2'-oxopentyl)- amino-4-oxopyrimidine  (cytosol)
   Genes: HTH_RS05465
   KEGG R05048

12. 2-Amino-4-hydroxy-6-(erythro-1,2,3-trihydroxypropyl) dihydropteridine triphosphate hydrolase, EC 3.5.4.16
   2,5-Diamino-6-(5'-triphosphoryl-3',4'-trihydroxy-2'-oxopentyl)- amino-4-oxopyrimidine -> H2O + 7,8-Dihydroneopterin 3'-triphosphate  (cytosol)
   Genes: HTH_RS05465
   KEGG R04639

13. 2-Amino-4-hydroxy-6-(erythro-1,2,3-trihydroxypropyl) dihydropteridine triphosphate phosphohydrolase (alkaline optimum), EC 3.1.3.1
   3 H2O + 7,8-Dihydroneopterin 3'-triphosphate -> 3 Phosphate + 3 H+ + Dihydroneopterin  (cytosol)
   Genes: HTH_RS00975
   KEGG R04620

14. 2-amino-4-hydroxy-6-(D-erythro-1,2,3-trihydroxypropyl)-7,8-dihydropteridine glycolaldehyde-lyase, EC 4.1.2.25
   Dihydroneopterin -> Glycolaldehyde + 6-hydroxymethyl dihydropterin  (cytosol)
   KEGG R03504

15. ATP:2-amino-4-hydroxy-6-hydroxymethyl-7,8-dihydropteridine 6'-pyrophosphotransferase, EC 2.7.6.3
   ATP + 6-hydroxymethyl dihydropterin <-> AMP + H+ + 2-Amino-4-hydroxy-6-hydroxymethyl-7-8-dihydropteridinediphosphate  (cytosol)
   Genes: HTH_RS05825
   KEGG R03503